Glycolysis / Gluconeogenesis in Arabidopsis thaliana
Subsystem of Model Exported from COBRA Toolbox (emilpaulitz/PCM), a genome-scale metabolic model of Arabidopsis thaliana. It holds 14 reactions and 41 genes.

1. 2-phospho-D-glycerate hydro-lyase (phosphoenolpyruvate-forming) (R00658), EC 4.2.1.11
   2-Phosphoglycerate ⇌ H2O, water + Phosphoenolpyruvate  (chloroplast)
   Genes: EZV62_024076 or lcl_VAHF01000011.1_prot_TXG51552.1_1394

2. acetaldehyde:NAD+ oxidoreductase (R00710), EC 1.2.1.3, 1.2.1.5
   H2O, water + NAD+ + Acetaldehyde → NADH + Acetate + 2 H+, proton  (chloroplast)
   Genes: ALDH3I1 [At4g34240]
   Note: Imported from aragem model, gpr from Uniprot

3. Acetate:CoA ligase (AMP-forming) (R00235), EC 6.2.1.1
   Adenosine 5-triphosphate + CoA + Acetate → Diphosphate, Pyrophosphate + Adenosine 5-monophosphate + [FA0705] CoA 2:0 [Acetyl coenzyme A]  (chloroplast)
   Genes: lcl_VAHF01000009.1_prot_TXG54993.1_1480

4. pyruvate:pyruvate acetaldehydetransferase (decarboxylating); (R00006), EC 2.2.1.6
   2 Pyruvate + H+, proton → CO2, carbon dioxide + 2-Acetolactate  (chloroplast)
   Genes: EZV62_024303 or lcl_VAHF01000011.1_prot_TXG51779.1_1621

5. ATP:D-fructose-6-phosphate 1-phosphotransferase (R00756), EC 2.7.1.11
   Adenosine 5-triphosphate + H+, proton + D-Fructose 6-phosphate → Adenosine 5-diphosphate + Fructose 1,6-bisphosphate  (chloroplast)
   Genes: EZV62_005450 or EZV62_012862 or EZV62_014684 or lcl_VAHF01000002.1_prot_TXG70515.1_2372

6. Pyr kinase (PyrK_h), EC 2.7.1.40
   Adenosine 5-diphosphate + Phosphoenolpyruvate + H+, proton → Adenosine 5-triphosphate + Pyruvate  (chloroplast)
   Genes: (PKp3 [At1g32440] and PKP-ALPHA [At3g22960]) or (PKP-ALPHA [At3g22960] and (lcl_VAHF01000002.1_prot_TXG71051.1_2908 or lcl_VAHF01000002.1_prot_TXG71071.1_2928))

7. ATP:pyruvate,water phosphotransferase (R00199), EC 2.7.9.2
   H2O, water + Adenosine 5-triphosphate + Pyruvate → Orthophosphate + Adenosine 5-monophosphate + Phosphoenolpyruvate + 2 H+, proton  (chloroplast)
   Genes: GRMZM2G412611_T01.CDS
   Note: Evidence and GPR from Uniprot or BRENDA

8. alpha-D-Glucose 1-phosphate 1,6-phosphomutase (R00959), EC 5.4.2.2
   2 H+, proton + Glucose 1-phosphate ⇌ alpha-D-Glucose 6-phosphate  (chloroplast)
   Genes: EZV62_005753 or lcl_VAHF01000002.1_prot_TXG70818.1_2675

9. acetaldehyde:NADP+ oxidoreductase (R00711), EC 1.2.1.4, 1.2.1.5
   H2O, water + NADP+ + Acetaldehyde → NADPH + Acetate + 2 H+, proton  (chloroplast)
   Note: Imported from aragem model, gpr from Uniprot

10. D-glyceraldehyde 3-phosphate:NADP+ oxidoreductase (R01058), EC 1.2.1.9, 1.2.1.90
   H2O, water + NADP+ + Glyceraldehyde 3-phosphate → NADPH + 2 H+, proton + 3-Phosphoglycerate  (chloroplast)
   Note: Imported from aragem model, gpr from Uniprot

11. D-phosphoglycerate 2,3-phosphomutase (R01518), EC 5.4.2.11, 5.4.2.12
   2-Phosphoglycerate ⇌ 3-Phosphoglycerate  (chloroplast)

12. D-glyceraldehyde-3-phosphate aldose-ketose-isomerase (R01015), EC 5.3.1.1
   Glyceraldehyde 3-phosphate ⇌ Dihydroxyacetone phosphate  (chloroplast)
   Genes: EZV62_011836 or lcl_VAHF01000004.1_prot_TXG64743.1_2319 or lcl_VAHF01000004.1_prot_TXG64744.1_2320 or lcl_VAHF01000004.1_prot_TXG64842.1_2418 or lcl_VAHF01000004.1_prot_TXG64844.1_2420

13. D-glucose 1-epimerase (R01602), EC 5.1.3.3
   alpha-D-Glucose ⇌ beta-D-Glucose  (chloroplast)
   Genes: GRMZM2G047592_T01.CDS or GRMZM2G047592_T02.CDS or GRMZM2G047592_T03.CDS or GRMZM2G041356_T02.CDS or GRMZM5G898915_T05.CDS or GRMZM2G100452_T01.CDS or GRMZM2G125233_T02.CDS or GRMZM2G092621_T01.CDS or GRMZM2G041356_T01.CDS or GRMZM2G125233_T01.CDS or GRMZM5G898915_T01.CDS or GRMZM2G315401_T02.CDS or GRMZM5G898915_T02.CDS or GRMZM2G315401_T01.CDS or GRMZM2G056629_T01.CDS or GRMZM5G898915_T04.CDS or GRMZM2G056629_T02.CDS or GRMZM2G056629_T03.CDS or GRMZM5G898915_T03.CDS
   Note: Evidence and GPR from Uniprot or BRENDA

14. rxn00544 (R00755), EC 4.1.1.1
   ThPP, Thiamine pyrophosphate + Acetaldehyde → 2-(alpha-Hydroxyethyl)thiamine diphosphate  (chloroplast)
   Genes: unknown gene
   Note: Evidence and GPR from Uniprot or BRENDA